E. coli iJR904 (bioasp/meneco-pp), a genome-scale metabolic model of an organism or community that the file does not name: subsystems with one or two reactions
The model file names no subsystems; reactions are grouped by the subsystem or pathway that their identifiers have in BiGG, VMH, KEGG or MetaCyc, so a group may be only a fragment of its pathway.

Alternate Carbon
1. Trans-aconitate methyltransferase (ACONMT), EC 2.1.1.144
   acon-T + S-Adenosyl-L-methionine => E-3-carboxy-2-pentenedioate 6-methyl ester + S-Adenosyl-L-homocysteine  (cytosol)

Methionine and cysteine metabolism
1. AHC
   S-Adenosyl-L-homocysteine + H2O <=> hcys-L + Adenosine  (cytosol)

Purine catabolism
1. ALLTAH
   Allantoate + H2O => Urea CH4N2O + (-)-Ureidoglycolate  (cytosol)

ARG transport
1. Arginine/ornithine antiporter (ARGORNt7)
   arg-L [extraorganism] + Ornithine [cytosol] <=> Ornithine [extraorganism] + arg-L [cytosol]

ATP-driven transport
1. L-arginine transport via ABC system (ARGabc), EC 3.6.3.21
   arg-L [extraorganism] + ATP C10H12N5O13P3 [cytosol] + H2O [cytosol] => ADP C10H12N5O10P2 [cytosol] + H+ [cytosol] + arg-L [cytosol] + Phosphate [cytosol]
2. L-asparagine transport via ABC system (ASNabc)
   asn-L [extraorganism] + ATP C10H12N5O13P3 [cytosol] + H2O [cytosol] => ADP C10H12N5O10P2 [cytosol] + H+ [cytosol] + Phosphate [cytosol] + asn-L [cytosol]

Biomass and maintenance functions
1. ATP maintenance requirement (ATPM), EC 3.6.1.15, 3.6.1.3, 3.6.1.5
   ATP C10H12N5O13P3 + H2O => ADP C10H12N5O10P2 + H+ + Phosphate  (cytosol)

Alternate Carbon and Nitrogen source, Amines and Polyamines Metabolism
1. Betaine-aldehyde dehydrogenase (BETALDHy), EC 1.2.1.8
   Betaine aldehyde + H2O + NADP+ => 2 H+ + NADPH + Glycine betaine  (cytosol)

ROS Detoxification
1. Catalase (CAT), EC 1.11.1.21, 1.11.1.6
   2 Hydrogen peroxide => 2 H2O + O2  (cytosol)
2. Superoxide dismutase (SPODM), EC 1.15.1.1
   2 H+ + 2 Superoxide anion => Hydrogen peroxide + O2  (cytosol)

Secondary transporters
1. 2-dehydro-3-deoxy-D-gluconate transport via proton symport, reversible (DDGLCNt2r)
   2-Dehydro-3-deoxy-D-gluconate [extraorganism] + H+ [extraorganism] <=> H+ [cytosol] + 2-Dehydro-3-deoxy-D-gluconate [cytosol]

Fatty Acid Metabolism
1. Fatty acid oxidation (tetradecanoate) (FAO1)
   ATP C10H12N5O13P3 + 7 CoA + 6 FAD + 6 H2O + 6 NAD+ + Tetradecanoate (n-C14:0) => 6 H+ + 6 FADH2 + Diphosphate + AMP C10H12N5O7P + 7 Acetyl-CoA + 6 NADH  (cytosol)
2. Fatty acid oxidation (octadecanoate) (FAO3)
   ATP C10H12N5O13P3 + 9 CoA + 8 FAD + 8 H2O + 8 NAD+ + Octadecanoate (n-C18:0) => 8 H+ + 8 FADH2 + Diphosphate + AMP C10H12N5O7P + 9 Acetyl-CoA + 8 NADH  (cytosol)

Galactose metabolism
1. GALU
   D-Glucose 1-phosphate + H+ + UTP C9H11N2O15P3 <=> UDPglucose + Diphosphate  (cytosol)

Glycine, serine, alanine, and threonine metabolism
1. GHMT2
   ser-L + 5,6,7,8-Tetrahydrofolate => 5,10-Methylenetetrahydrofolate + H2O + Glycine  (cytosol)
2. GLYATi
   L-2-Amino-3-oxobutanoate + CoA => Glycine + Acetyl-CoA  (cytosol)

Glutamate metabolism
1. Glutamate dehydrogenase (NADP) (GLUDy), EC 1.4.1.13, 1.4.1.3, 1.4.1.4
   glu-L + H2O + NADP+ <=> H+ + 2-Oxoglutarate + NADPH + Ammonium  (cytosol)
2. Glutamate synthase (NADPH) (GLUSy), EC 1.4.1.13
   2-Oxoglutarate + gln-L + H+ + NADPH => NADP+ + 2 glu-L  (cytosol)

Glyoxylate Metabolism
1. Glycerate kinase (GLYCK), EC 2.7.1.31
   ATP C10H12N5O13P3 + (R)-Glycerate => ADP C10H12N5O10P2 + H+ + 3-Phospho-D-glycerate  (cytosol)
2. Glycolate dehydrogenase (NAD) (GLYCLTDx), EC 1.1.1.26, 1.1.1.29, 1.1.1.79
   Glyoxylate + H+ + NADH => NAD+ + Glycolate C2H3O3  (cytosol)

Glycerophospholipid metabolism
1. Glycerophosphodiester phosphodiesterase (Glycerophosphoserine) (GPDDA3), EC 3.1.4.46
   Glycerophosphoserine + H2O => H+ + ser-L + Glycerol 3-phosphate  (cytosol)
2. Glycerophosphodiester phosphodiesterase (Glycerophosphoinositol) (GPDDA5), EC 3.1.4.44
   Sn-Glycero-3-phospho-1-inositol + H2O => H+ + Myo-Inositol + Glycerol 3-phosphate  (cytosol)

Butanoate metabolism
1. HCO3 equilibration reaction (HCO3E), EC 4.2.1.1
   CO2 + H2O <=> H+ + Bicarbonate  (cytosol)

Energy Metabolism
1. Hydrogenase (menaquinone8: 2 protons) (HYD2)
   Hydrogen [cytosol] + 2 H+ [cytosol] + Menaquinone 8 [cytosol] => 2 H+ [extraorganism] + Menaquinol 8 [cytosol]

Ubiquinone and other terpenoid-quinone biosynthesis
1. ICHORSi
   Chorismate => Isochorismate  (cytosol)

Polyprenyl Metabolism
1. 2C-methyl-D-erythritol 2,4 cyclodiphosphate dehydratase (MECDPDH)
   2-C-methyl-D-erythritol 2,4-cyclodiphosphate + H+ => H2O + 1-hydroxy-2-methyl-2-(E)-butenyl 4-diphosphate  (cytosol)

Methylglyoxal Metabolism
1. Methylglyoxal synthase (MGSA), EC 4.2.3.3
   Dihydroxyacetone phosphate => Methylglyoxal + Phosphate  (cytosol)

Propanoate metabolism
1. MICITD
   Cis-2-Methylaconitate + H2O => Methylisocitrate  (cytosol)

Oxidoreduction of electron transfer metabolites
1. NADH dehydrogenase (ubiquinone-8 & 3.5 protons) (NADH6), EC 1.6.5.3
   4.5 H+ [cytosol] + NADH [cytosol] + Ubiquinone-8 [cytosol] => 3.5 H+ [extraorganism] + NAD+ [cytosol] + Ubiquinol-8 [cytosol]

ORN transport
1. Ornithine transport via ABC system (ORNabc), EC 3.6.3.21
   ATP C10H12N5O13P3 [cytosol] + H2O [cytosol] + Ornithine [extraorganism] => ADP C10H12N5O10P2 [cytosol] + H+ [cytosol] + Phosphate [cytosol] + Ornithine [cytosol]

Peptidoglycan Metabolism
1. Peptidoglycan subunit synthesis (PPTGS)
   Undecaprenyl-diphospho-N-acetylmuramoyl-(N-acetylglucosamine)-L-ala-D-glu-meso-2,6-diaminopimeloyl-D-ala-D-ala => H+ + Peptidoglycan subunit of Escherichia coli + Undecaprenyl diphosphate  (cytosol)

PEP-dependent transporter
1. D-sorbitol transport via PEP:Pyr PTS (SBTpts)
   Phosphoenolpyruvate [cytosol] + sbt-D [extraorganism] => D-Sorbitol 6-phosphate [cytosol] + Pyruvate [cytosol]

Selenoamino acid metabolism
1. Selenophosphate synthase (SELNPS), EC 2.7.9.3
   ATP C10H12N5O13P3 + H2O + Selenide => Selenophosphate + Phosphate + AMP C10H12N5O7P  (cytosol)

SUCC transport
1. Succinate transport via ABC system (SUCCabc)
   ATP C10H12N5O13P3 [cytosol] + H2O [cytosol] + Succinate [extraorganism] => ADP C10H12N5O10P2 [cytosol] + Succinate [cytosol] + H+ [cytosol] + Phosphate [cytosol]

FUM transport
1. Succinate:fumarate antiporter (SUCFUMt)
   Fumarate [extraorganism] + Succinate [cytosol] <=> Succinate [extraorganism] + Fumarate [cytosol]

Starch and sucrose metabolism
1. Alpha,alpha-trehalase (TREHe), EC 3.2.1.28
   H2O + Trehalose => 2 glc-D  (extraorganism)

Glyoxylate and dicarboxylate metabolism
1. TRSAR
   2-Hydroxy-3-oxopropanoate + H+ + NADH => NAD+ + (R)-Glycerate  (cytosol)